# De Novo Triacylglycerol Biosynthesis TG(22:0/19:0/a-25:0) (PW143743)

Organism: Mus musculus
Category: Metabolic
Propagated by homology from PW037077

## Description
A triglyceride (TG, triacylglycerol, TAG, or triacylglyceride) is an ester derived from glycerol and three fatty acids. Triglycerides are the main constituents of body fat in humans and other animals, as well as vegetable fat. They are also present in the blood to enable the bidirectional transference of adipose fat and blood glucose from the liver, and are a major component of human skin oils. (Wikipedia) De novo biosynthesis of triglycerides is also known as the phosphatidic acid pathway, and it is mainly associated with the liver and adipose tissue. All membrane-localized enzymes are coloured dark green in the image. First, dihydroxyacetone phosphate (or glycerone phosphate) from glycolysis is used by the cytosolic enzyme glycerol-3-phosphate dehydrogenase [NAD(+)] to synthesize sn-glycerol 3-phosphate. Second, the mitochondrial outer membrane enzyme glycerol-3-phosphate acyltransferase esterifies an acyl-group to the sn-1 position of sn-glycerol 3-phosphate to form 1-acyl-sn-glycerol 3-phosphate (lysophosphatidic acid or LPA). The next three steps are localized to the endoplasmic reticulum membrane. The enzyme 1-acyl-sn-glycerol-3-phosphate acyltransferase converts LPA into phosphatidic acid (1,2-diacyl-sn-glycerol 3-phosphate) by esterifying an acyl-group to the sn-2 position of the glycerol backbone. Next, magnesium-dependent phosphatidate phosphatase catalyzes the conversion of phosphatidic acid into diacylglycerol. Last, the enzyme diacylglycerol O-acyltransferase synthesizes triacylglycerol from diacylglycerol and a fatty acyl-CoA.

## Reactions among these elements
1. Dihydroxyacetone phosphate + NADH => Glycerol 3-phosphate + NAD; enzyme: Glycerol-3-phosphate dehydrogenase [NAD(+)], cytoplasmic (Gpd1)
2. Docosanoyl-CoA + Glycerol 3-phosphate => Coenzyme A + LysoPA(22:0/0:0); enzyme: Glycerol-3-phosphate acyltransferase (Gpam)
3. LysoPA(22:0/0:0) + Nonadecanoyl-CoA => Coenzyme A + PA(22:0/19:0); enzyme: 1-Acyl-sn-glycerol-3-phosphate acyltransferase
4. PA(22:0/19:0) + Water => DG(22:0/19:0/0:0) + Phosphate; enzyme: Phosphatidate phosphatase
5. DG(22:0/19:0/0:0) + Anteisopentacosanoyl-CoA => TG(22:0/19:0/a-25:0) + Coenzyme A; enzyme: Diacylglycerol O-acyltransferase

## Proteins
Glycerol-3-phosphate dehydrogenase [NAD(+)], cytoplasmic (Gpd1, P13707); Glycerol-3-phosphate dehydrogenase [NAD(+)], cytoplasmic (Gpd1, Q5DTS5); Glycerol-3-phosphate acyltransferase; 1-acyl-sn-glycerol-3-phosphate acyltransferase

## Genes in the diagram
Gpam, Agpat1, Lpin1, Dgat1

## Metabolites
Anteisopentacosanoyl-CoA; Coenzyme A; DG(22:0/19:0/0:0); Dihydroxyacetone phosphate; Docosanoyl-CoA; Glycerol 3-phosphate; Hydrogen Ion; LysoPA(22:0/0:0); NAD; NADH; Nonadecanoyl-CoA; PA(22:0/19:0); Phosphate; TG(22:0/19:0/a-25:0); Water